One subsystem of AGORA 1.03 Alistipes finegoldii DSM 17242, a genome-scale metabolic model of Alistipes finegoldii DSM 17242: 18 reactions and 3 genes.

reaction | equation | compartment | EC | gene rule | PMID
Hydrolysis of L-alanyl-L-aspartate | L-alanyl-L-aspartate + H2O <-> L-alanine + L-aspartate(1-) | cytosol | - | g.27343.CDS.1237 or (g.27343.CDS.2567 or g.27343.CDS.2053) | -
Hydrolysis of L-alanyl-L-glutamine | L-alanyl-L-glutamine + H2O <-> L-alanine + L-glutamine | cytosol | - | g.27343.CDS.1237 or (g.27343.CDS.2567 or g.27343.CDS.2053) | -
Hydrolysis of L-alanyl-L-glutamate | L-alanyl-L-glutamate + H2O <-> L-alanine + L-glutamate(1-) | cytosol | - | g.27343.CDS.1237 or (g.27343.CDS.2053 or g.27343.CDS.2567) | -
Hydrolysis of L-alanylglycine | L-alanylglycine + H2O <-> L-alanine + Glycine | cytosol | - | g.27343.CDS.1237 or (g.27343.CDS.2053 or g.27343.CDS.2567) | -
Hydrolysis of L-alanyl-L-histidine | L-alanyl-L-histidine + H2O <-> L-alanine + L-histidine | cytosol | - | g.27343.CDS.1237 or (g.27343.CDS.2567 or g.27343.CDS.2053) | -
Hydrolysis of L-alanyl-L-leucine | L-alanyl-L-leucine + H2O <-> L-alanine + L-leucine | cytosol | - | g.27343.CDS.1237 or (g.27343.CDS.2567 or g.27343.CDS.2053) | -
Hydrolysis of L-alanyl-L-threonine | L-alanyl-L-threonine + H2O <-> L-alanine + L-threonine | cytosol | - | g.27343.CDS.1237 or (g.27343.CDS.2053 or g.27343.CDS.2567) | -
Hydrolysis of L-methionyl-L-alanine | H2O + L-methionyl-L-alanine <-> L-alanine + L-methionine | cytosol | - | g.27343.CDS.1237 or (g.27343.CDS.2053 or g.27343.CDS.2567) | -
Hydrolysis of Glycyl-L-methionine | Glycyl-L-methionine + H2O <-> Glycine + L-methionine | cytosol | - | g.27343.CDS.1237 or (g.27343.CDS.2053 or g.27343.CDS.2567) | -
Hydrolysis of Glycyl-L-asparagine | Glycyl-L-asparagine + H2O <-> L-asparagine + Glycine | cytosol | - | g.27343.CDS.1237 or (g.27343.CDS.2053 or g.27343.CDS.2567) | -
Hydrolysis of Glycyl-L-aspartate | Glycyl-L-aspartate + H2O <-> L-aspartate(1-) + Glycine | cytosol | - | g.27343.CDS.1237 or (g.27343.CDS.2567 or g.27343.CDS.2053) | -
Hydrolysis of Glycyl-L-glutamine | Glycyl-L-glutamine + H2O <-> L-glutamine + Glycine | cytosol | - | g.27343.CDS.1237 or (g.27343.CDS.2567 or g.27343.CDS.2053) | -
Hydrolysis of Glycyl-L-glutamate | Glycyl-L-glutamate + H2O <-> L-glutamate(1-) + Glycine | cytosol | - | g.27343.CDS.1237 or (g.27343.CDS.2053 or g.27343.CDS.2567) | -
Hydrolysis of Glycylleucine | Glycylleucine + H2O <-> Glycine + L-leucine | cytosol | 3.4.11.2 | g.27343.CDS.1237 or (g.27343.CDS.2053 or g.27343.CDS.2567) | -
Hydrolysis of Glycylphenylalanine | Glycylphenylalanine + H2O <-> Glycine + L-phenylalanine | cytosol | 3.4.11.2, 3.4.13 | g.27343.CDS.1237 or (g.27343.CDS.2567 or g.27343.CDS.2053) | -
Hydrolysis of Prolylglycine | Glycylproline + H2O <-> Glycine + L-proline | cytosol | 3.4.13.18 | g.27343.CDS.1237 or (g.27343.CDS.2567 or g.27343.CDS.2053) | -
Hydrolysis of Glycyl-L-tyrosine | Glycyl-L-tyrosine + H2O <-> Glycine + L-tyrosine | cytosol | - | g.27343.CDS.1237 or (g.27343.CDS.2567 or g.27343.CDS.2053) | -
Gly-Cys aminopeptidase | Gly-Cys + H2O -> L-cysteine + Glycine | cytosol | - | g.27343.CDS.1237 or (g.27343.CDS.2053 or g.27343.CDS.2567) | -

Genes: g.27343.CDS.1237, g.27343.CDS.2567, g.27343.CDS.2053

Subsystem: Peptide metabolism